Pathway: Nitrogen metabolism - Enterobacter hormaechei subsp. xiangfangensis
KEGG pathway exf00910
Organism: Enterobacter hormaechei subsp. xiangfangensis (Prokaryotes > Bacteria > Enterobacteria > Enterobacter)
Projected from a reference pathway through KEGG orthologs, so not all of it need apply to this organism.
Class: Metabolism > Energy metabolism

The biological process of the nitrogen cycle is a complex interplay among different microorganisms catalyzing different reactions, where nitrogen is found in various oxidation states ranging from +5 in nitrate to -3 in ammonia. The core nitrogen cycle involves four reduction pathways and two oxidation pathways. Nitrogen fixation is the process of reducing atmospheric molecular nitrogen to ammonia, a biologically useful reduced form incorporated into amino acids and other vital compounds. The ability of fixing atmospheric nitrogen by the nitrogenase enzyme complex is present in restricted prokaryotes (diazotrophs). The other reduction pathways are assimilatory nitrate reduction and dissimilatory nitrate reduction both for conversion to ammonia, and denitrification. Denitrification is a respiration in which nitrate or nitrite is reduced as a terminal electron acceptor under low oxygen or anoxic conditions, producing gaseous nitrogen compounds (N2, NO and N2O) to the atmosphere. The two oxidation pathways are nitrification and anaerobic ammonium oxidation (anammox). Nitrification is the oxidation of ammonia (NH3) with oxygen into nitrite followed by the oxidation of nitrite into nitrate. The first step is performed by ammonia-oxidizing microorganisms (e.g., Nitrosomonas and Nitrosococcus) and the second step by nitrite-oxidizing microorganisms (e.g., Nitrobacter). Anammox is a biochemical process of oxidizing ammonium (NH4+) into dinitrogen gas (N2) using nitrite as an electron acceptor. It occurs in the anammoxosome, a membrane bound compartment inside the cytoplasm, of anammox bacteria (e.g., Planctomycetes).

Assimilatory nitrate reduction, nitrate => ammonia (module M00531, complete in this genome)
1) Nitrate <=> Nitrite. Nitrite + Acceptor + H2O <=> Nitrate + Reduced acceptor (R00798, EC 1.7.99.-). Catalysed by nitrate reductase / nitrite oxidoreductase, alpha subunit: BFV63_11460, BFV63_12465; nitrate reductase / nitrite oxidoreductase, beta subunit: BFV63_11465, BFV63_12460; assimilatory nitrate reductase catalytic subunit: BFV63_12490; nitrate reductase gamma subunit: BFV63_11475, BFV63_12450.
2) Nitrite => Ammonia. Ammonia + 3 NAD+ + 2 H2O <=> Nitrite + 3 NADH + 3 H+ (R00787, EC 1.7.1.15, 1.7.1.4). Catalysed by nitrite reductase [NAD(P)H]: BFV63_12495; nitrite reductase (NADH) large subunit: BFV63_20350; nitrite reductase (NADH) small subunit: nirD (BFV63_20355). Alternatively: Ammonia + 3 NADP+ + 2 H2O <=> Nitrite + 3 NADPH + 3 H+ (R00789, EC 1.7.1.4). Catalysed by nitrite reductase [NAD(P)H]: BFV63_12495.

Further reactions
  Nitrate => Nitrite. Nitrate + Hydroquinone <=> Nitrite + Quinone + H2O (R09497, EC 1.7.5.1). Catalysed by nitrate reductase / nitrite oxidoreductase, alpha subunit: BFV63_11460, BFV63_12465; nitrate reductase / nitrite oxidoreductase, beta subunit: BFV63_11465, BFV63_12460; nitrate reductase gamma subunit: BFV63_11475, BFV63_12450.
  Carbamoyl phosphate => Carbamate. ATP + Carbamate <=> ADP + Carbamoyl phosphate (R01395, EC 2.7.2.2). Catalysed by carbamate kinase: BFV63_02515, BFV63_16985.
  Ammonia => L-Glutamine. ATP + L-Glutamate + Ammonia <=> ADP + Orthophosphate + L-Glutamine (R00253, EC 6.3.1.2). Catalysed by glutamine synthetase: BFV63_21925.
  L-Glutamate <=> Ammonia. L-Glutamate + NADP+ + H2O <=> 2-Oxoglutarate + Ammonia + NADPH + H+ (R00248, EC 1.4.1.13, 1.4.1.4). Catalysed by glutamate dehydrogenase (NADP+): BFV63_08980; glutamate synthase (NADPH) large chain: BFV63_19645; glutamate synthase (NADPH) small chain: BFV63_19650.
  L-Glutamine => L-Glutamate. 2 L-Glutamate + NADP+ <=> L-Glutamine + 2-Oxoglutarate + NADPH + H+ (R00114, EC 1.4.1.13). Catalysed by glutamate synthase (NADPH) large chain: BFV63_19645; glutamate synthase (NADPH) small chain: BFV63_19650.
  CO2 => HCO3-. HCO3- + H+ <=> CO2 + H2O (R10092, EC 4.2.1.1). Catalysed by carbonic anhydrase: BFV63_03830, BFV63_09515; carbonic anhydrase: BFV63_19860.
  Hydroxylamine => Ammonia. Ammonia + NAD+ + H2O <=> Hydroxylamine + NADH + H+ (R00143, EC 1.7.99.1). Catalysed by hydroxylamine reductase: BFV63_07285.

Other genes on the map
  BFV63_11455: nitrate/nitrite transporter NarU [K02575]
  BFV63_12470: nitrate/nitrite transporter [K02575]
  BFV63_12510: nitrate/bicarbonate ABC transporter substrate-binding protein [K15576]
  BFV63_12505: nitrate ABC transporter, permease protein [K15577]
  BFV63_12500: nitrate ABC transporter ATP-binding protein [K15578; EC 7.3.2.4]

Modules complete in this genome
  Assimilatory nitrate reduction, nitrate => ammonia (M00531)
  Dissimilatory nitrate reduction, nitrate => ammonia (M00530)
